Nucleotide Salvage Pathway in an organism or community that the file does not name
Subsystem of Skeletal Muscle ['T3(81448)'] (ACabbia/tissueModels-distance), a genome-scale metabolic model of an organism or community that the file does not name. It holds 47 reactions and 80 genes.
The model file names no subsystems; reactions are grouped by the subsystem or pathway that their identifiers have in BiGG, VMH, KEGG or MetaCyc, so a group may be only a fragment of its pathway.

reaction | equation | compartment | EC | gene rule | PMID
ADNCYC: adenylate cyclase | ATP(4-) -> 3',5'-cyclic AMP(1-) + diphosphate(3-) | cytoplasm | 4.6.1.1 | HGNC:21285 or HGNC:232 or HGNC:233 or HGNC:234 or HGNC:235 or HGNC:236 or HGNC:237 or HGNC:238 or HGNC:239 or HGNC:240 | -
PDE1: 3,5-cyclic-nucleotide phosphodiesterase | 3',5'-cyclic AMP(1-) + H2O -> AMP(2-) + H+ | cytoplasm | 3.1.4.17, 3.1.4.53 | HGNC:8772 or HGNC:8773 or HGNC:8774 or HGNC:8775 or HGNC:8776 or HGNC:8777 or HGNC:8778 or HGNC:8779 or HGNC:8780 or HGNC:8781 or HGNC:8782 or HGNC:8783 or HGNC:8791 or HGNC:8792 or HGNC:8793 or HGNC:8794 | -
ADK1: adenylate kinase | AMP(2-) + ATP(4-) <-> 2 ADP(3-) | cytoplasm | 2.7.4.3 | HGNC:20091 or HGNC:361 or HGNC:362 or HGNC:365 | -
CYTK1: cytidylate kinase (CMP) | ATP(4-) + CMP(2-) <-> ADP(3-) + CDP(3-) | cytoplasm | 2.7.4.14, 2.7.4.25 | HGNC:18170 | -
CYTK2: cytidylate kinase (dCMP) | ATP(4-) + dCMP(2-) <-> ADP(3-) + dCDP(3-) | cytoplasm | 2.7.4.13, 2.7.4.14, 2.7.4.25 | HGNC:18170 | -
DGK1: deoxyguanylate kinase (dGMP:ATP) | ATP(4-) + dGMP(2-) <-> ADP(3-) + dGDP(2-) | cytoplasm | 2.7.4.12, 2.7.4.13, 2.7.4.8 | HGNC:4693 | -
GK1: guanylate kinase (GMP:ATP) | ATP(4-) + GMP(2-) <-> ADP(3-) + GDP(3-) | cytoplasm | 2.7.4.8 | HGNC:4693 | -
NDPK1: nucleoside-diphosphate kinase (ATP:GDP) | ATP(4-) + GDP(3-) <-> ADP(3-) + GTP(4-) | cytoplasm | 2.7.4.6 | HGNC:20461 or HGNC:20567 or (HGNC:7849 and HGNC:7850) or HGNC:7851 | -
NDPK2: nucleoside-diphosphate kinase (ATP:UDP) | ATP(4-) + UDP(3-) <-> ADP(3-) + UTP(4-) | cytoplasm | 2.7.4.6 | HGNC:20461 or HGNC:20567 or (HGNC:7849 and HGNC:7850) or HGNC:7851 | -
NDPK3: nucleoside-diphosphate kinase (ATP:CDP) | ATP(4-) + CDP(3-) <-> ADP(3-) + CTP(4-) | cytoplasm | 2.7.4.6 | HGNC:20461 or HGNC:20567 or (HGNC:7849 and HGNC:7850) or HGNC:7851 | -
NDPK4: nucleoside-diphosphate kinase (ATP:dTDP) | ATP(4-) + dTDP(3-) <-> ADP(3-) + dTTP(4-) | cytoplasm | 2.7.4.6 | HGNC:20461 or HGNC:20567 or (HGNC:7849 and HGNC:7850) or HGNC:7851 | -
NDPK5: Nucleoside-diphosphate kinase (ATP:dGDP) | ATP(4-) + dGDP(2-) <-> ADP(3-) + dGTP | cytoplasm | 2.7.4.6 | HGNC:20461 or HGNC:20567 or (HGNC:7849 and HGNC:7850) or HGNC:7851 | -
NDPK6: Nucleoside-diphosphate kinase (ATP:dUDP) | ATP(4-) + dUDP(3-) <-> ADP(3-) + dUTP | cytoplasm | 2.7.4.6 | HGNC:20461 or HGNC:20567 or (HGNC:7849 and HGNC:7850) or HGNC:7851 | -
NDPK7: nucleoside-diphosphate kinase (ATP:dCDP) | ATP(4-) + dCDP(3-) <-> ADP(3-) + dCTP | cytoplasm | 2.7.4.6 | HGNC:20461 or HGNC:20567 or (HGNC:7849 and HGNC:7850) or HGNC:7851 | -
NDPK8: Nucleoside-diphosphate kinase (ATP:dADP) | ATP(4-) + dADP(3-) <-> ADP(3-) + dATP(4-) | cytoplasm | 2.7.4.6 | HGNC:20461 or HGNC:20567 or (HGNC:7849 and HGNC:7850) or HGNC:7851 | -
RNDR1: ribonucleoside-diphosphate reductase (ADP) | ADP(3-) + thioredoxin -> dADP(3-) + H2O + thioredoxin disulfide | cytoplasm | 1.17.4.1 | (HGNC:10451 and HGNC:10452) or HGNC:17296 | -
UMPK: UMP kinase | ATP(4-) + UMP(2-) <-> ADP(3-) + UDP(3-) | cytoplasm | 2.7.4.14, 2.7.4.22, 2.7.4.4 | HGNC:18170 | -
RNDR4: ribonucleoside-diphosphate reductase (UDP) | thioredoxin + UDP(3-) -> dUDP(3-) + H2O + thioredoxin disulfide | cytoplasm | 1.17.4.1 | (HGNC:10451 and HGNC:10452) or HGNC:17296 | -
GUACYC: guanylate cyclase | GTP(4-) -> 3',5'-cyclic GMP(1-) + diphosphate(3-) | cytoplasm | 4.6.1.1, 4.6.1.2 | (HGNC:4684 and HGNC:4687) or (HGNC:4685 and HGNC:4686) or (HGNC:4685 and HGNC:4687) or HGNC:4688 or HGNC:4689 or HGNC:4691 or HGNC:7943 or HGNC:7944 | -
PDE4: 3,5-cyclic-nucleotide phosphodiesterase | 3',5'-cyclic GMP(1-) + H2O -> GMP(2-) + H+ | cytoplasm | 3.1.4.17, 3.1.4.35 | HGNC:8772 or HGNC:8773 or HGNC:8774 or HGNC:8775 or HGNC:8776 or HGNC:8777 or HGNC:8778 or HGNC:8779 or HGNC:8784 or (HGNC:8785 and HGNC:8786 and HGNC:8787 and HGNC:8788 and HGNC:8789) or (HGNC:8785 and HGNC:8786 and HGNC:8790) or HGNC:8787 or HGNC:8795 | -
NTD9: 5-nucleotidase (GMP) | GMP(2-) + H2O -> guanosine + phosphate | cytoplasm | 3.1.3.5 | HGNC:17818 or HGNC:17820 or HGNC:8021 or HGNC:8022 | -
PUNP3: purine-nucleoside phosphorylase (Guanosine) | guanosine + phosphate <-> guanine + alpha-D-ribose 1-phosphate(2-) | cytoplasm | 2.4.2.1, 2.4.2.15 | HGNC:7892 | -
GUAPRT: guanine phosphoribosyltransferase | guanine + 5-O-phosphonato-alpha-D-ribofuranosyl diphosphate(5-) -> GMP(2-) + diphosphate(3-) | cytoplasm | 2.4.2.22, 2.4.2.7, 2.4.2.8 | HGNC:5157 | -
PUNP1: purine-nucleoside phosphorylase (Adenosine) | adenosine + phosphate <-> adenine + alpha-D-ribose 1-phosphate(2-) | cytoplasm | 2.4.2.1 | HGNC:7892 | -
ADPT: adenine phosphoribosyltransferase | adenine + 5-O-phosphonato-alpha-D-ribofuranosyl diphosphate(5-) -> AMP(2-) + diphosphate(3-) | cytoplasm | 2.4.2.7, 2.4.2.8 | HGNC:626 | -
NTD7: 5-nucleotidase (AMP) | AMP(2-) + H2O -> adenosine + phosphate | cytoplasm | 3.1.3.5 | HGNC:17144 or HGNC:17818 or HGNC:17820 or HGNC:8022 | -
ADNK1: adenosine kinase | adenosine + ATP(4-) -> ADP(3-) + AMP(2-) + H+ | cytoplasm | 2.7.1.20, 2.7.1.74 | HGNC:257 | -
PUNP5: purine-nucleoside phosphorylase (Inosine) | inosine + phosphate <-> hypoxanthine + alpha-D-ribose 1-phosphate(2-) | cytoplasm | 2.4.2.1, 2.4.2.15 | HGNC:7892 | -
HXPRT: hypoxanthine phosphoribosyltransferase (Hypoxanthine) | hypoxanthine + 5-O-phosphonato-alpha-D-ribofuranosyl diphosphate(5-) -> IMP(2-) + diphosphate(3-) | cytoplasm | 2.4.2.8 | HGNC:5157 | -
NTD11: 5-nucleotidase (IMP) | H2O + IMP(2-) -> inosine + phosphate | cytoplasm | 3.1.3.5, 3.1.3.99 | HGNC:17818 or HGNC:17820 or HGNC:8021 or HGNC:8022 | -
INSK: insosine kinase | ATP(4-) + inosine -> ADP(3-) + H+ + IMP(2-) | cytoplasm | 2.7.1.73 | - | -
PYNP2r: pyrimidine-nucleoside phosphorylase (uracil) | phosphate + uridine <-> alpha-D-ribose 1-phosphate(2-) + uracil | cytoplasm | 2.4.2.2, 2.4.2.3 | HGNC:12576 or HGNC:23061 | -
RNDR2: ribonucleoside-diphosphate reductase (GDP) | GDP(3-) + thioredoxin -> dGDP(2-) + H2O + thioredoxin disulfide | cytoplasm | 1.17.4.1 | (HGNC:10451 and HGNC:10452) or HGNC:17296 | -
RNDR3: ribonucleoside-diphosphate reductase (CDP) | CDP(3-) + thioredoxin -> dCDP(3-) + H2O + thioredoxin disulfide | cytoplasm | 1.17.4.1 | (HGNC:10451 and HGNC:10452) or HGNC:17296 | -
ADPRDP: ADPribose diphosphatase | ADP-D-ribose(2-) + H2O -> AMP(2-) + 2 H+ + alpha-D-ribofuranose 5-phosphate | cytoplasm | 3.6.1.13 | HGNC:8052 | -
DURIK1: deoxyuridine kinase (ATP:Deoxyuridine) | ATP(4-) + 2'-deoxyuridine -> ADP(3-) + dUMP(2-) + H+ | cytoplasm | 2.7.1.145, 2.7.1.21 | HGNC:11830 or HGNC:11831 | -
NNATr: nicotinate-nucleotide adenylyltransferase | ATP(4-) + H+ + nicotinate D-ribonucleotide(2-) -> deamido-NAD(+) + diphosphate(3-) | cytoplasm | 2.7.7.1, 2.7.7.18 | HGNC:16789 or HGNC:17877 or HGNC:20989 | -
NTD10: 5-nucleotidase (XMP) | H2O + 5'-xanthylate(2-) -> phosphate + xanthosine | cytoplasm | 3.1.3.5 | HGNC:17144 or HGNC:17818 or HGNC:17820 or HGNC:8021 or HGNC:8022 | -
NTD3: 5-nucleotidase (dCMP) | dCMP(2-) + H2O -> 2'-deoxycytidine + phosphate | cytoplasm | 3.1.3.5, 3.1.3.89 | HGNC:17144 or HGNC:17818 or HGNC:17820 or HGNC:4678 or HGNC:8021 | -
NTD6: 5-nucleotidase (dAMP) | dAMP(2-) + H2O -> 2'-deoxyadenosine + phosphate | cytoplasm | 3.1.3.5, 3.1.3.89 | HGNC:17144 or HGNC:17818 or HGNC:17820 or HGNC:8021 or HGNC:8022 | -
NTD8: 5-nucleotidase (dGMP) | dGMP(2-) + H2O -> 2'-deoxyguanosine + phosphate | cytoplasm | 3.1.3.5, 3.1.3.89 | HGNC:17144 or HGNC:17818 or HGNC:17820 or HGNC:8021 or HGNC:8022 | -
CYTD: cytidine deaminase | cytidine + H2O + H+ -> ammonium + uridine | cytoplasm | 3.5.4.5 | HGNC:1712 or HGNC:13203 | -
URIK1: uridine kinase (ATP:Uridine) | ATP(4-) + uridine -> ADP(3-) + H+ + UMP(2-) | cytoplasm | 2.7.1.213, 2.7.1.48 | HGNC:12562 or HGNC:14859 or HGNC:15938 | -
CYTDK1: ATPcytidine 5-phosphotransferase | ATP(4-) + cytidine -> ADP(3-) + CMP(2-) + H+ | cytoplasm | 2.7.1.213, 2.7.1.48 | HGNC:12562 or HGNC:14859 | -
NTD4: 5-nucleotidase (CMP) | CMP(2-) + H2O -> cytidine + phosphate | cytoplasm | 3.1.3.5, 3.1.3.91 | HGNC:17144 or HGNC:17818 or HGNC:17820 or HGNC:8021 or HGNC:8022 | -
NTD5: 5-nucleotidase (dTMP) | dTMP(2-) + H2O -> phosphate + thymidine | cytoplasm | 3.1.3.35, 3.1.3.5, 3.1.3.89 | HGNC:17144 or HGNC:17818 or HGNC:17820 or HGNC:8021 or HGNC:8022 | -
TMDK1: thymidine kinase (ATP:thymidine) | ATP(4-) + thymidine -> ADP(3-) + dTMP(2-) + H+ | cytoplasm | 2.7.1.145, 2.7.1.21 | HGNC:11830 or HGNC:11831 | -